Path2Models BMID000000142575: Dioxin degradation
Organism: Streptomyces hygroscopicus subsp. jinggangensis TL01
6 reactions and 4 genes.
The model assigns no subsystems; reactions are grouped by the KEGG pathway of their KEGG reaction, so a group may be only a fragment of its pathway. Arrows are two-way because the pipeline did not curate directions.

- H(+) + NADH(2-) + acetyl-CoA(4-) ⇌ CoA + acetaldehyde + NAD(+) in the intracellular. acetaldehyde:NAD+ oxidoreductase (CoA-acetylating) (EC 1.2.1.10), encoded by SHJGH_1319.
- H(+) + NADH(2-) + biphenyl + dioxygen ⇌ (1S,2R)-3-phenylcyclohexa-3,5-diene-1,2-diol + NAD(+) in the intracellular. biphenyl,NADH2:oxygen oxidoreductase (2,3-hydroxylating) (EC 1.14.12.18), encoded by SHJGH_2589 or SHJGH_3136.
- H(+) + biphenyl + dioxygen + NADPH ⇌ (1S,2R)-3-phenylcyclohexa-3,5-diene-1,2-diol + NADP(+) in the intracellular. biphenyl,NADH:oxygen oxidoreductase (2,3-hydroxylating) (EC 1.14.12.18), encoded by SHJGH_2589 or SHJGH_3136.
- H(+) + dioxygen + NADPH + 4-chlorobiphenyl ⇌ NADP(+) + (1S,2R)-3-(4-chlorophenyl)cyclohexa-3,5-diene-1,2-diol in the intracellular. R05262 (EC 1.14.12.18), encoded by SHJGH_2589 or SHJGH_3136.
- H(+) + NADH(2-) + dioxygen + 4-chlorobiphenyl ⇌ (1S,2R)-3-(4-chlorophenyl)cyclohexa-3,5-diene-1,2-diol + NAD(+) in the intracellular. biphenyl,NADH:oxygen oxidoreductase (2,3-hydroxylating) (EC 1.14.12.18), encoded by SHJGH_2589 or SHJGH_3136.
- (3E)-2-oxohex-3-enedioate ⇌ (3E)-2-oxohex-3-enedioate in the intracellular. R03966 (EC 5.3.2.-, 5.3.2.6), encoded by SHJGH_4450.

Genes: SHJGH_4450, SHJGH_1319, SHJGH_2589, SHJGH_3136